Vitamins and Cofactor Biosynthesis in an organism or community that the file does not name
Subsystem of SRR9220043.asm1 (Gibbons-Lab/2021_microbiome_course_data), a genome-scale metabolic model of an organism or community that the file does not name. It holds 4 reactions and 2 genes.
The model file names no subsystems; reactions are grouped by the subsystem or pathway that their identifiers have in BiGG, VMH, KEGG or MetaCyc, so a group may be only a fragment of its pathway.

reaction | equation | compartment | EC | gene rule | PMID
HMPK2: Hydroxymethylpyrimidine kinase (CTP) | 4-Amino-5-hydroxymethyl-2-methylpyrimidine + CTP => 4-Amino-2-methyl-5-phosphomethylpyrimidine + CDP + H+ | cytosol | - | k141_11_185 | -
HMPK3: Hydroxymethylpyrimidine kinase (UTP) | 4-Amino-5-hydroxymethyl-2-methylpyrimidine + UTP => 4-Amino-2-methyl-5-phosphomethylpyrimidine + H+ + UDP | cytosol | - | k141_11_185 | -
HMPK4: Hydroxymethylpyrimidine kinase (GTP) | 4-Amino-5-hydroxymethyl-2-methylpyrimidine + GTP => 4-Amino-2-methyl-5-phosphomethylpyrimidine + GDP + H+ | cytosol | - | k141_11_185 | -
PPNCL: Phosphopantothenate-cysteine ligase | D-4'-Phosphopantothenate + CTP + L-Cysteine => N-((R)-4-Phosphopantothenoyl)-L-cysteine + CDP + H+ + Phosphate | cytosol | 6.3.2.5 | k141_14_318 | -

Genes: k141_11_185, k141_14_318